A KEGG organism pathway
Organism: Mycobacterium tuberculosis RGTB423 (Prokaryotes > Bacteria > Actinomycetota > Mycobacterium)
Derived from the reference map by orthology, which does not show that the pathway is active here.
Only part of this genome's gene assignments is listed here.

Reactions:
L-Tyrosine <=> 3-(4-Hydroxyphenyl)pyruvate. L-Tyrosine + 2-Oxoglutarate <=> 3-(4-Hydroxyphenyl)pyruvate + L-Glutamate (R00734, EC 2.6.1.9). Catalysed by histidinol-phosphate aminotransferase: MRGA423_09980, MRGA423_13885, MRGA423_23770.
3,4-Dihydroxyphenylacetate => Homovanillate. S-Adenosyl-L-methionine + 3,4-Dihydroxyphenylacetate <=> S-Adenosyl-L-homocysteine + Homovanillate (R03304, EC 2.1.1.6). Catalysed by catechol O-methyltransferase: MRGA423_10645.
Succinate semialdehyde => Succinate. Succinate semialdehyde + NAD+ + H2O <=> Succinate + NADH + H+ (R00713, EC 1.2.1.16). Catalysed by succinate-semialdehyde dehydrogenase / glutarate-semialdehyde dehydrogenase: gabD1 (MRGA423_01495), gabD2 (MRGA423_10835).
Succinate semialdehyde => Succinate. Succinate semialdehyde + NADP+ + H2O <=> Succinate + NADPH + H+ (R00714, EC 1.2.1.16, 1.2.1.79). Catalysed by succinate-semialdehyde dehydrogenase / glutarate-semialdehyde dehydrogenase: gabD1, gabD2.
Dopamine => 3-Methoxytyramine. S-Adenosyl-L-methionine + Dopamine <=> S-Adenosyl-L-homocysteine + 3-Methoxytyramine (R04301, EC 2.1.1.6). Catalysed by catechol O-methyltransferase: MRGA423_10645.
3,4-Dihydroxymandelate <=> 3-Methoxy-4-hydroxymandelate. S-Adenosyl-L-methionine + 3,4-Dihydroxymandelate <=> S-Adenosyl-L-homocysteine + 3-Methoxy-4-hydroxymandelate (R04887, EC 2.1.1.6). Catalysed by catechol O-methyltransferase: MRGA423_10645.
L-Noradrenaline => L-Normetanephrine. S-Adenosyl-L-methionine + L-Noradrenaline <=> S-Adenosyl-L-homocysteine + L-Normetanephrine (R02534, EC 2.1.1.6). Catalysed by catechol O-methyltransferase: MRGA423_10645.
L-Adrenaline => L-Metanephrine. S-Adenosyl-L-methionine + L-Adrenaline <=> S-Adenosyl-L-homocysteine + L-Metanephrine (R02920, EC 2.1.1.6). Catalysed by catechol O-methyltransferase: MRGA423_10645.
3,4-Dihydroxyphenylethyleneglycol <=> 3,4-Dihydroxymandelaldehyde. 3,4-Dihydroxyphenylethyleneglycol + NAD+ <=> 3,4-Dihydroxymandelaldehyde + NADH + H+ (R04880, EC 1.1.1.1). Catalysed by alcohol dehydrogenase: MRGA423_09590; alcohol dehydrogenase, propanol-preferring: MRGA423_11625.
3,4-Dihydroxyphenylethyleneglycol => 3-Methoxy-4-hydroxyphenylethyleneglycol. S-Adenosyl-L-methionine + 3,4-Dihydroxyphenylethyleneglycol <=> S-Adenosyl-L-homocysteine + 3-Methoxy-4-hydroxyphenylethyleneglycol (R04881, EC 2.1.1.6). Catalysed by catechol O-methyltransferase: MRGA423_10645.

Name of this pathway: Tyrosine metabolism - Mycobacterium tuberculosis RGTB423
KEGG pathway mti00350
Class: Metabolism > Amino acid metabolism
